AGORA 1.03 Parabacteroides distasonis ATCC 8503: Fatty acid synthesis
Organism: Parabacteroides distasonis ATCC 8503
117 reactions and 17 genes.

1. 2-methylpropionyl-ACPmalonyl-[acyl-carrier-protein] C-acyltransferase (decarboxylating) (3OAS2M3)
   2-methylpropionyl-ACP,isobutyryl-ACP + proton + Malonyl-[acyl-carrier protein] → 4-methyl-3-oxo-pentanoyl-ACP + acyl carrier protein + carbon dioxide  (cytosol)
   Genes: (435591.18.peg.1526 or 435591.18.peg.2478 or 435591.18.peg.3703 or 435591.18.peg.568) and 435591.18.peg.2863

2. 4-methyl-3-oxo-pentanoyl-ACPNADP+ oxidoreductase (3OAR4M5)
   4-methyl-3-oxo-pentanoyl-ACP + proton + Nicotinamide adenine dinucleotide phosphate - reduced ⇌ 4-methyl-3-hydroxy-pentanoyl-ACP + Nicotinamide adenine dinucleotide phosphate  (cytosol)
   Genes: 435591.18.peg.1525 or 435591.18.peg.571 or 435591.18.peg.2810 or 435591.18.peg.567

3. 4-methyl-3-hydroxy-pentanoyl-ACP hydro-lyase (3HAD4M5)
   4-methyl-3-hydroxy-pentanoyl-ACP → 4-methyl-trans-pent-2-enoyl-ACP + Water  (cytosol)
   Genes: 435591.18.peg.2139

4. 4-methyl-trans-pent-2-enoyl-ACPNAD+ oxidoreductase (A-specific) (EAR4M5x)
   4-methyl-trans-pent-2-enoyl-ACP + proton + Nicotinamide adenine dinucleotide - reduced → 4-methyl-pentanoyl-ACP + Nicotinamide adenine dinucleotide  (cytosol)
   Genes: 435591.18.peg.3438

5. 4-methyl-pentanoyl-ACPmalonyl-[acyl-carrier-protein] C-acyltransferase (decarboxylating) (3OAS4M5)
   4-methyl-pentanoyl-ACP + proton + Malonyl-[acyl-carrier protein] → 6-methyl-3-oxo-heptanoyl-ACP + acyl carrier protein + carbon dioxide  (cytosol)
   Genes: (435591.18.peg.1526 or 435591.18.peg.2478 or 435591.18.peg.3703 or 435591.18.peg.568) and 435591.18.peg.2863

6. 6-methyl-3-oxo-heptanoyl-ACPNADP+ oxidoreductase (3OAR6M7)
   6-methyl-3-oxo-heptanoyl-ACP + proton + Nicotinamide adenine dinucleotide phosphate - reduced ⇌ 6-methyl-3-hydroxy-heptanoyl-ACP + Nicotinamide adenine dinucleotide phosphate  (cytosol)
   Genes: 435591.18.peg.1525 or 435591.18.peg.571 or 435591.18.peg.2810 or 435591.18.peg.567

7. 6-methyl-3-hydroxy-heptanoyl-ACP hydro-lyase (3HAD6M7)
   6-methyl-3-hydroxy-heptanoyl-ACP → 6-methyl-trans-hept-2-enoyl-ACP + Water  (cytosol)
   Genes: 435591.18.peg.2139

8. 6-methyl-trans-hept-2-enoyl-ACPNAD+ oxidoreductase (A-specific) (EAR6M7x)
   6-methyl-trans-hept-2-enoyl-ACP + proton + Nicotinamide adenine dinucleotide - reduced → 6-methyl-heptanoyl-ACP + Nicotinamide adenine dinucleotide  (cytosol)
   Genes: 435591.18.peg.3438

9. 6-methyl-heptanoyl-ACPmalonyl-[acyl-carrier-protein] C-acyltransferase (decarboxylating) (3OAS6M7)
   6-methyl-heptanoyl-ACP + proton + Malonyl-[acyl-carrier protein] → 8-methyl-3-oxo-nonanoyl-ACP + acyl carrier protein + carbon dioxide  (cytosol)
   Genes: (435591.18.peg.1526 or 435591.18.peg.2478 or 435591.18.peg.3703 or 435591.18.peg.568) and 435591.18.peg.2863

10. 8-methyl-3-oxo-nonanoyl-ACPNADP+ oxidoreductase (3OAR8M9)
   8-methyl-3-oxo-nonanoyl-ACP + proton + Nicotinamide adenine dinucleotide phosphate - reduced ⇌ 8-methyl-3-hydroxy-nonanoyl-ACP + Nicotinamide adenine dinucleotide phosphate  (cytosol)
   Genes: 435591.18.peg.1525 or 435591.18.peg.571 or 435591.18.peg.2810 or 435591.18.peg.567

11. 8-methyl-3-hydroxy-nonanoyl-ACP hydro-lyase (3HAD8M9)
   8-methyl-3-hydroxy-nonanoyl-ACP → 8-methyl-trans-non-2-enoyl-ACP + Water  (cytosol)
   Genes: 435591.18.peg.2139

12. 8-methyl-trans-non-2-enoyl-ACPNAD+ oxidoreductase (A-specific) (EAR8M9x)
   8-methyl-trans-non-2-enoyl-ACP + proton + Nicotinamide adenine dinucleotide - reduced → 8-methyl-nonanoyl-ACP + Nicotinamide adenine dinucleotide  (cytosol)
   Genes: 435591.18.peg.3438

13. 8-methyl-nonanoyl-ACPmalonyl-[acyl-carrier-protein] C-acyltransferase (decarboxylating) (3OAS8M9)
   8-methyl-nonanoyl-ACP + proton + Malonyl-[acyl-carrier protein] → 10-methyl-3-oxo-undecanoyl-ACP + acyl carrier protein + carbon dioxide  (cytosol)
   Genes: (435591.18.peg.1526 or 435591.18.peg.2478 or 435591.18.peg.3703 or 435591.18.peg.568) and 435591.18.peg.2863

14. 10-methyl-3-oxo-undecanoyl-ACPNADP+ oxidoreductase (3OAR10M11)
   10-methyl-3-oxo-undecanoyl-ACP + proton + Nicotinamide adenine dinucleotide phosphate - reduced ⇌ 10-methyl-3-hydroxy-undecanoyl-ACP + Nicotinamide adenine dinucleotide phosphate  (cytosol)
   Genes: 435591.18.peg.1525 or 435591.18.peg.571 or 435591.18.peg.2810 or 435591.18.peg.567

15. 10-methyl-3-hydroxy-undecanoyl-ACP hydro-lyase (3HAD10M11)
   10-methyl-3-hydroxy-undecanoyl-ACP → 10-methyl-trans-undec-2-enoyl-ACP + Water  (cytosol)
   Genes: 435591.18.peg.2139

16. 10-methyl-trans-undec-2-enoyl-ACPNAD+ oxidoreductase (A-specific) (EAR10M11x)
   10-methyl-trans-undec-2-enoyl-ACP + proton + Nicotinamide adenine dinucleotide - reduced → 10-methyl-undecanoyl-ACP + Nicotinamide adenine dinucleotide  (cytosol)
   Genes: 435591.18.peg.3438

17. 10-methyl-undecanoyl-ACPmalonyl-[acyl-carrier-protein] C-acyltransferase (decarboxylating) (3OAS10M11)
   10-methyl-undecanoyl-ACP + proton + Malonyl-[acyl-carrier protein] → 12-methyl-3-oxo-tridecanoyl-ACP + acyl carrier protein + carbon dioxide  (cytosol)
   Genes: (435591.18.peg.1526 or 435591.18.peg.2478 or 435591.18.peg.3703 or 435591.18.peg.568) and 435591.18.peg.2863

18. 12-methyl-3-oxo-tridecanoyl-ACPNADP+ oxidoreductase (3OAR12M13)
   12-methyl-3-oxo-tridecanoyl-ACP + proton + Nicotinamide adenine dinucleotide phosphate - reduced ⇌ 12-methyl-3-hydroxy-tridecanoyl-ACP + Nicotinamide adenine dinucleotide phosphate  (cytosol)
   Genes: 435591.18.peg.1525 or 435591.18.peg.571 or 435591.18.peg.2810 or 435591.18.peg.567

19. 12-methyl-3-hydroxy-tridecanoyl-ACP hydro-lyase (3HAD12M13)
   12-methyl-3-hydroxy-tridecanoyl-ACP → 12-methyl-trans-tridec-2-enoyl-ACP + Water  (cytosol)
   Genes: 435591.18.peg.2139

20. 12-methyl-trans-tridec-2-enoyl-ACPNAD+ oxidoreductase (A-specific) (EAR12M13x)
   12-methyl-trans-tridec-2-enoyl-ACP + proton + Nicotinamide adenine dinucleotide - reduced → 12-methyl-tridecanoyl-ACP + Nicotinamide adenine dinucleotide  (cytosol)
   Genes: 435591.18.peg.3438

21. 12-methyl-tridecanoyl-ACPmalonyl-[acyl-carrier-protein] C-acyltransferase (decarboxylating) (3OAS12M13)
   12-methyl-tridecanoyl-ACP + proton + Malonyl-[acyl-carrier protein] → 14-methyl-3-oxo-pentadecanoyl-ACP + acyl carrier protein + carbon dioxide  (cytosol)
   Genes: (435591.18.peg.1526 or 435591.18.peg.2478 or 435591.18.peg.3703 or 435591.18.peg.568) and 435591.18.peg.2863

22. 14-methyl-3-oxo-pentadecanoyl-ACPNADP+ oxidoreductase (3OAR14M15)
   14-methyl-3-oxo-pentadecanoyl-ACP + proton + Nicotinamide adenine dinucleotide phosphate - reduced ⇌ 14-methyl-3-hydroxy-pentadecanoyl-ACP + Nicotinamide adenine dinucleotide phosphate  (cytosol)
   Genes: 435591.18.peg.1525 or 435591.18.peg.571 or 435591.18.peg.2810 or 435591.18.peg.567

23. 14-methyl-3-hydroxy-pentadecanoyl-ACP hydro-lyase (3HAD14M15)
   14-methyl-3-hydroxy-pentadecanoyl-ACP → 14-methyl-trans-pentadec-2-enoyl-ACP + Water  (cytosol)
   Genes: 435591.18.peg.2139

24. 14-methyl-trans-pentadec-2-enoyl-ACPNAD+ oxidoreductase (A-specific) (EAR14M15x)
   14-methyl-trans-pentadec-2-enoyl-ACP + proton + Nicotinamide adenine dinucleotide - reduced → 14-methyl-pentadecanoyl-ACP + Nicotinamide adenine dinucleotide  (cytosol)
   Genes: 435591.18.peg.3438

25. acyl-[acyl-carrier-protein] synthetase  (n-C12:0) (AACPS7), EC 6.2.1.
   acyl carrier protein + ATP + laurate → AMP + Dodecanoyl-ACP (n-C12:0ACP) + Diphosphate  (cytosol)

26. 3-oxoacyl-[acyl-carrier-protein] synthase (n-C14:0) (3OAS140), EC 2.3.1.86
   Dodecanoyl-ACP (n-C12:0ACP) + proton + Malonyl-[acyl-carrier protein] → 3-Oxotetradecanoyl-[acyl-carrier protein] + acyl carrier protein + carbon dioxide  (cytosol)
   Genes: (435591.18.peg.1526 or 435591.18.peg.2478 or 435591.18.peg.3703 or 435591.18.peg.568) and 435591.18.peg.2863

27. 3-oxoacyl-[acyl-carrier-protein] reductase (n-C14:0) (3OAR140), EC 1.1.1.100, 2.3.1.-, 2.3.1.85
   3-Oxotetradecanoyl-[acyl-carrier protein] + proton + Nicotinamide adenine dinucleotide phosphate - reduced ⇌ (R)-3-Hydroxytetradecanoyl-[acyl-carrier protein] + Nicotinamide adenine dinucleotide phosphate  (cytosol)
   Genes: 435591.18.peg.1525 or 435591.18.peg.571 or 435591.18.peg.2810 or 435591.18.peg.567

28. 3-hydroxyacyl-[acyl-carrier-protein] dehydratase (n-C14:0) (3HAD140), EC 2.3.1.-, 2.3.1.85, 2.3.1.86
   (R)-3-Hydroxytetradecanoyl-[acyl-carrier protein] → Water + trans-Tetradec-2-enoyl-[acyl-carrier protein]  (cytosol)
   Genes: 435591.18.peg.2139

29. enoyl-[acyl-carrier-protein] reductase (NADH) (n-C14:0) (EAR140x), EC 2.3.1.-
   proton + Nicotinamide adenine dinucleotide - reduced + trans-Tetradec-2-enoyl-[acyl-carrier protein] → Myristoyl-ACP (n-C14:0ACP) + Nicotinamide adenine dinucleotide  (cytosol)
   Genes: 435591.18.peg.3438

30. 3-oxoacyl-[acyl-carrier-protein] synthase (n-C16:0) (3OAS160), EC 2.3.1.86
   proton + Malonyl-[acyl-carrier protein] + Myristoyl-ACP (n-C14:0ACP) → 3-Oxohexadecanoyl-[acyl-carrier protein] + acyl carrier protein + carbon dioxide  (cytosol)
   Genes: (435591.18.peg.1526 or 435591.18.peg.2478 or 435591.18.peg.3703 or 435591.18.peg.568) and 435591.18.peg.2863

31. 3-oxoacyl-[acyl-carrier-protein] reductase (n-C16:0) (3OAR160), EC 1.1.1.100, 2.3.1.-, 2.3.1.85
   3-Oxohexadecanoyl-[acyl-carrier protein] + proton + Nicotinamide adenine dinucleotide phosphate - reduced ⇌ R-3-hydroxypalmitoyl-[acyl-carrier protein] + Nicotinamide adenine dinucleotide phosphate  (cytosol)
   Genes: 435591.18.peg.1525 or 435591.18.peg.571 or 435591.18.peg.2810 or 435591.18.peg.567

32. 3-hydroxyacyl-[acyl-carrier-protein] dehydratase (n-C16:0) (3HAD160), EC 2.3.1.-, 2.3.1.85, 2.3.1.86
   R-3-hydroxypalmitoyl-[acyl-carrier protein] → Water + trans-Hexadec-2-enoyl-[acyl-carrier protein]  (cytosol)
   Genes: 435591.18.peg.2139

33. enoyl-[acyl-carrier-protein] reductase (NADH) (n-C16:0) (EAR160x), EC 1.3.1.9
   proton + Nicotinamide adenine dinucleotide - reduced + trans-Hexadec-2-enoyl-[acyl-carrier protein] → Nicotinamide adenine dinucleotide + Palmitoyl-ACP (n-C16:0ACP)  (cytosol)
   Genes: 435591.18.peg.3438

34. 3-oxoacyl-[acyl-carrier-protein] synthase (n-C18:0) (3OAS180), EC 2.3.1.41
   proton + Malonyl-[acyl-carrier protein] + Palmitoyl-ACP (n-C16:0ACP) → 3-Oxooctadecanoyl-[acyl-carrier protein] + acyl carrier protein + carbon dioxide  (cytosol)
   Genes: (435591.18.peg.1526 or 435591.18.peg.2478 or 435591.18.peg.3703 or 435591.18.peg.568) and 435591.18.peg.2863

35. 3-oxoacyl-[acyl-carrier-protein] reductase (n-C18:0) (3OAR180), EC 1.1.1.100
   3-Oxooctadecanoyl-[acyl-carrier protein] + proton + Nicotinamide adenine dinucleotide phosphate - reduced ⇌ (R)-3-Hydroxyoctadecanoyl-[acyl-carrier protein] + Nicotinamide adenine dinucleotide phosphate  (cytosol)
   Genes: 435591.18.peg.1525 or 435591.18.peg.571 or 435591.18.peg.2810 or 435591.18.peg.567

36. 3-hydroxyacyl-[acyl-carrier-protein] dehydratase (n-C18:0) (3HAD180), EC 2.3.1.-, 4.2.1.-, 4.2.1.61
   (R)-3-Hydroxyoctadecanoyl-[acyl-carrier protein] → Water + trans-octadec-2-enoyl-[acyl-carrier protein]  (cytosol)
   Genes: 435591.18.peg.2139

37. enoyl-[acyl-carrier-protein] reductase (NADH) (n-C18:0) (EAR180x), EC 1.3.1.9
   proton + Nicotinamide adenine dinucleotide - reduced + trans-octadec-2-enoyl-[acyl-carrier protein] → Nicotinamide adenine dinucleotide + Octadecanoyl-ACP (n-C18:0ACP)  (cytosol)
   Genes: 435591.18.peg.3438

38. 3-hydroxy-palmetoyl-ACP synthesis (KAS_HP)
   2 proton + Malonyl-[acyl-carrier protein] + Myristoyl-ACP (n-C14:0ACP) + Nicotinamide adenine dinucleotide phosphate - reduced → R-3-hydroxypalmitoyl-[acyl-carrier protein] + acyl carrier protein + carbon dioxide + Nicotinamide adenine dinucleotide phosphate  (cytosol)

39. 3-methylbutanoyl-ACPmalonyl-[acyl-carrier-protein] C-acyltransferase (decarboxylating) (3OAS3M4)
   3-methylbutanoyl-ACP,isovaleryl-ACP + proton + Malonyl-[acyl-carrier protein] → 5-methyl-3-oxo-hexanoyl-ACP + acyl carrier protein + carbon dioxide  (cytosol)
   Genes: (435591.18.peg.1526 or 435591.18.peg.2478 or 435591.18.peg.3703 or 435591.18.peg.568) and 435591.18.peg.2863

40. 5-methyl-3-oxo-hexanoyl-ACPNADP+ oxidoreductase (3OAR5M6)
   5-methyl-3-oxo-hexanoyl-ACP + proton + Nicotinamide adenine dinucleotide phosphate - reduced ⇌ 5-methyl-3-hydroxy-hexanoyl-ACP + Nicotinamide adenine dinucleotide phosphate  (cytosol)
   Genes: 435591.18.peg.1525 or 435591.18.peg.571 or 435591.18.peg.2810 or 435591.18.peg.567

41. 5-methyl-3-hydroxy-hexanoyl-ACP hydro-lyase (3HAD5M6)
   5-methyl-3-hydroxy-hexanoyl-ACP → 5-methyl-trans-hex-2-enoyl-ACP + Water  (cytosol)
   Genes: 435591.18.peg.2139

42. 5-methyl-trans-hex-2-enoyl-ACPNAD+ oxidoreductase (A-specific) (EAR5M6x)
   5-methyl-trans-hex-2-enoyl-ACP + proton + Nicotinamide adenine dinucleotide - reduced → 5-methyl-hexanoyl-ACP + Nicotinamide adenine dinucleotide  (cytosol)
   Genes: 435591.18.peg.3438

43. 5-methyl-hexanoyl-ACPmalonyl-[acyl-carrier-protein] C-acyltransferase (decarboxylating) (3OAS5M6)
   5-methyl-hexanoyl-ACP + proton + Malonyl-[acyl-carrier protein] → 7-methyl-3-oxo-octanoyl-ACP + acyl carrier protein + carbon dioxide  (cytosol)
   Genes: (435591.18.peg.1526 or 435591.18.peg.2478 or 435591.18.peg.3703 or 435591.18.peg.568) and 435591.18.peg.2863

44. 7-methyl-3-oxo-octanoyl-ACPNADP+ oxidoreductase (3OAR7M8)
   7-methyl-3-oxo-octanoyl-ACP + proton + Nicotinamide adenine dinucleotide phosphate - reduced ⇌ 7-methyl-3-hydroxy-octanoyl-ACP + Nicotinamide adenine dinucleotide phosphate  (cytosol)
   Genes: 435591.18.peg.1525 or 435591.18.peg.571 or 435591.18.peg.2810 or 435591.18.peg.567

45. 7-methyl-3-hydroxy-octanoyl-ACP hydro-lyase (3HAD7M8)
   7-methyl-3-hydroxy-octanoyl-ACP → 7-methyl-trans-oct-2-enoyl-ACP + Water  (cytosol)
   Genes: 435591.18.peg.2139

46. 7-methyl-trans-oct-2-enoyl-ACPNAD+ oxidoreductase (A-specific) (EAR7M8x)
   7-methyl-trans-oct-2-enoyl-ACP + proton + Nicotinamide adenine dinucleotide - reduced → 7-methyl-octanoyl-ACP + Nicotinamide adenine dinucleotide  (cytosol)
   Genes: 435591.18.peg.3438

47. 7-methyl-octanoyl-ACPmalonyl-[acyl-carrier-protein] C-acyltransferase (decarboxylating) (3OAS7M8)
   7-methyl-octanoyl-ACP + proton + Malonyl-[acyl-carrier protein] → 9-methyl-3-oxo-decanoyl-ACP + acyl carrier protein + carbon dioxide  (cytosol)
   Genes: (435591.18.peg.1526 or 435591.18.peg.2478 or 435591.18.peg.3703 or 435591.18.peg.568) and 435591.18.peg.2863

48. 9-methyl-3-oxo-decanoyl-ACPNADP+ oxidoreductase (3OAR9M10)
   9-methyl-3-oxo-decanoyl-ACP + proton + Nicotinamide adenine dinucleotide phosphate - reduced ⇌ 9-methyl-3-hydroxy-decanoyl-ACP + Nicotinamide adenine dinucleotide phosphate  (cytosol)
   Genes: 435591.18.peg.1525 or 435591.18.peg.571 or 435591.18.peg.2810 or 435591.18.peg.567

49. 9-methyl-3-hydroxy-decanoyl-ACP hydro-lyase (3HAD9M10)
   9-methyl-3-hydroxy-decanoyl-ACP → 9-methyl-trans-dec-2-enoyl-ACP + Water  (cytosol)
   Genes: 435591.18.peg.2139

50. 9-methyl-trans-dec-2-enoyl-ACPNAD+ oxidoreductase (A-specific) (EAR9M10x)
   9-methyl-trans-dec-2-enoyl-ACP + proton + Nicotinamide adenine dinucleotide - reduced → 9-methyl-decanoyl-ACP + Nicotinamide adenine dinucleotide  (cytosol)
   Genes: 435591.18.peg.3438

51. 9-methyl-decanoyl-ACPmalonyl-[acyl-carrier-protein] C-acyltransferase (decarboxylating) (3OAS9M10)
   9-methyl-decanoyl-ACP + proton + Malonyl-[acyl-carrier protein] → 11-methyl-3-oxo-dodecanoyl-ACP + acyl carrier protein + carbon dioxide  (cytosol)
   Genes: (435591.18.peg.1526 or 435591.18.peg.2478 or 435591.18.peg.3703 or 435591.18.peg.568) and 435591.18.peg.2863

52. 11-methyl-3-oxo-dodecanoyl-ACPNADP+ oxidoreductase (3OAR11M12)
   11-methyl-3-oxo-dodecanoyl-ACP + proton + Nicotinamide adenine dinucleotide phosphate - reduced ⇌ 11-methyl-3-hydroxy-dodecanoyl-ACP + Nicotinamide adenine dinucleotide phosphate  (cytosol)
   Genes: 435591.18.peg.1525 or 435591.18.peg.571 or 435591.18.peg.2810 or 435591.18.peg.567

53. 11-methyl-3-hydroxy-dodecanoyl-ACP hydro-lyase (3HAD11M12)
   11-methyl-3-hydroxy-dodecanoyl-ACP → 11-methyl-trans-dodec-2-enoyl-ACP + Water  (cytosol)
   Genes: 435591.18.peg.2139

54. 11-methyl-trans-dodec-2-enoyl-ACPNAD+ oxidoreductase (A-specific) (EAR11M12x)
   11-methyl-trans-dodec-2-enoyl-ACP + proton + Nicotinamide adenine dinucleotide - reduced → 11-methyl-dodecanoyl-ACP + Nicotinamide adenine dinucleotide  (cytosol)
   Genes: 435591.18.peg.3438

55. 11-methyl-dodecanoyl-ACPmalonyl-[acyl-carrier-protein] C-acyltransferase (decarboxylating) (3OAS11M12)
   11-methyl-dodecanoyl-ACP + proton + Malonyl-[acyl-carrier protein] → 13-methyl-3-oxo-tetra-decanoyl-ACP + acyl carrier protein + carbon dioxide  (cytosol)
   Genes: (435591.18.peg.1526 or 435591.18.peg.2478 or 435591.18.peg.3703 or 435591.18.peg.568) and 435591.18.peg.2863

56. 13-methyl-3-oxo-tetra-decanoyl-ACPNADP+ oxidoreductase (3OAR13M14)
   13-methyl-3-oxo-tetra-decanoyl-ACP + proton + Nicotinamide adenine dinucleotide phosphate - reduced ⇌ 13-methyl-3-hydroxy-tetra-decanoyl-ACP + Nicotinamide adenine dinucleotide phosphate  (cytosol)
   Genes: 435591.18.peg.1525 or 435591.18.peg.571 or 435591.18.peg.2810 or 435591.18.peg.567

57. 13-methyl-3-hydroxy-tetra-decanoyl-ACP hydro-lyase (3HAD13M14)
   13-methyl-3-hydroxy-tetra-decanoyl-ACP → 13-methyl-trans-tetra-dec-2-enoyl-ACP + Water  (cytosol)
   Genes: 435591.18.peg.2139

58. 13-methyl-trans-tetra-dec-2-enoyl-ACPNAD+ oxidoreductase (A-specific) (EAR13M14x)
   13-methyl-trans-tetra-dec-2-enoyl-ACP + proton + Nicotinamide adenine dinucleotide - reduced → 13-methyl-tetra-decanoyl-ACP + Nicotinamide adenine dinucleotide  (cytosol)
   Genes: 435591.18.peg.3438

59. 13-methyl-tetra-decanoyl-ACPmalonyl-[acyl-carrier-protein] C-acyltransferase (decarboxylating) (3OAS13M14)
   13-methyl-tetra-decanoyl-ACP + proton + Malonyl-[acyl-carrier protein] → 15-methyl-3-oxo-hexa-decanoyl-ACP + acyl carrier protein + carbon dioxide  (cytosol)
   Genes: (435591.18.peg.1526 or 435591.18.peg.2478 or 435591.18.peg.3703 or 435591.18.peg.568) and 435591.18.peg.2863

60. 15-methyl-3-oxo-hexa-decanoyl-ACPNADP+ oxidoreductase (3OAR15M16)
   15-methyl-3-oxo-hexa-decanoyl-ACP + proton + Nicotinamide adenine dinucleotide phosphate - reduced ⇌ 15-methyl-3-hydroxy-hexa-decanoyl-ACP + Nicotinamide adenine dinucleotide phosphate  (cytosol)
   Genes: 435591.18.peg.1525 or 435591.18.peg.571 or 435591.18.peg.2810 or 435591.18.peg.567

61. 15-methyl-3-hydroxy-hexa-decanoyl-ACP hydro-lyase (3HAD15M16)
   15-methyl-3-hydroxy-hexa-decanoyl-ACP → 15-methyl-trans-hexa-dec-2-enoyl-ACP + Water  (cytosol)
   Genes: 435591.18.peg.2139

62. 15-methyl-trans-hexa-dec-2-enoyl-ACPNAD+ oxidoreductase (A-specific) (EAR15M16x)
   15-methyl-trans-hexa-dec-2-enoyl-ACP + proton + Nicotinamide adenine dinucleotide - reduced → 15-methyl-hexa-decanoyl-ACP + Nicotinamide adenine dinucleotide  (cytosol)
   Genes: 435591.18.peg.3438

63. 4-methyl-3-oxo-hexanoyl-ACPmalonyl-[acyl-carrier-protein] C-acyltransferase (decarboxylating) (3OAS4M3O6)
   2-methylbutanoyl-ACP,2-methylbutyryl-ACP + proton + Malonyl-[acyl-carrier protein] → 4-methyl-3-oxo-hexanoyl-ACP + acyl carrier protein + carbon dioxide  (cytosol)
   Genes: (435591.18.peg.1526 or 435591.18.peg.2478 or 435591.18.peg.3703 or 435591.18.peg.568) and 435591.18.peg.2863

64. 4-methyl-3-oxo-hexanoyl-ACPNADP+ oxidoreductase (3OAR4M6)
   4-methyl-3-oxo-hexanoyl-ACP + proton + Nicotinamide adenine dinucleotide phosphate - reduced ⇌ 4-methyl-3-hydroxy-hexanoyl-ACP + Nicotinamide adenine dinucleotide phosphate  (cytosol)
   Genes: 435591.18.peg.1525 or 435591.18.peg.571 or 435591.18.peg.2810 or 435591.18.peg.567

65. 4-methyl-3-hydroxy-hexanoyl-ACP hydro-lyase (3HAD4M6)
   4-methyl-3-hydroxy-hexanoyl-ACP → 4-methyl-trans-hex-2-enoyl-ACP + Water  (cytosol)
   Genes: 435591.18.peg.2139

66. 4-methyl-trans-hex-2-enoyl-ACPNAD+ oxidoreductase (A-specific) (EAR4M6x)
   4-methyl-trans-hex-2-enoyl-ACP + proton + Nicotinamide adenine dinucleotide - reduced → 4-methyl-hexanoyl-ACP + Nicotinamide adenine dinucleotide  (cytosol)
   Genes: 435591.18.peg.3438

67. 4-methyl-hexanoyl-ACPmalonyl-[acyl-carrier-protein] C-acyltransferase (decarboxylating) (3OAS4M6)
   4-methyl-hexanoyl-ACP + proton + Malonyl-[acyl-carrier protein] → 6-methyl-3-oxo-octanoyl-ACP + acyl carrier protein + carbon dioxide  (cytosol)
   Genes: (435591.18.peg.1526 or 435591.18.peg.2478 or 435591.18.peg.3703 or 435591.18.peg.568) and 435591.18.peg.2863

68. 6-methyl-3-oxo-octanoyl-ACPNADP+ oxidoreductase (3OAR6M8)
   6-methyl-3-oxo-octanoyl-ACP + proton + Nicotinamide adenine dinucleotide phosphate - reduced ⇌ 6-methyl-3-hydroxy-octanoyl-ACP + Nicotinamide adenine dinucleotide phosphate  (cytosol)
   Genes: 435591.18.peg.1525 or 435591.18.peg.571 or 435591.18.peg.2810 or 435591.18.peg.567

69. 6-methyl-3-hydroxy-octanoyl-ACP hydro-lyase (3HAD6M8)
   6-methyl-3-hydroxy-octanoyl-ACP → 6-methyl-trans-oct-2-enoyl-ACP + Water  (cytosol)
   Genes: 435591.18.peg.2139

70. 6-methyl-trans-oct-2-enoyl-ACPNAD+ oxidoreductase (A-specific) (EAR6M8x)
   6-methyl-trans-oct-2-enoyl-ACP + proton + Nicotinamide adenine dinucleotide - reduced → 6-methyl-octanoyl-ACP + Nicotinamide adenine dinucleotide  (cytosol)
   Genes: 435591.18.peg.3438

71. 6-methyl-octanoyl-ACPmalonyl-[acyl-carrier-protein] C-acyltransferase (decarboxylating) (3OAS6M8)
   6-methyl-octanoyl-ACP + proton + Malonyl-[acyl-carrier protein] → 8-methyl-3-oxo-decanoyl-ACP + acyl carrier protein + carbon dioxide  (cytosol)
   Genes: (435591.18.peg.1526 or 435591.18.peg.2478 or 435591.18.peg.3703 or 435591.18.peg.568) and 435591.18.peg.2863

72. 8-methyl-3-oxo-decanoyl-ACPNADP+ oxidoreductase (3OAR8M10)
   8-methyl-3-oxo-decanoyl-ACP + proton + Nicotinamide adenine dinucleotide phosphate - reduced ⇌ 8-methyl-3-hydroxy-decanoyl-ACP + Nicotinamide adenine dinucleotide phosphate  (cytosol)
   Genes: 435591.18.peg.1525 or 435591.18.peg.571 or 435591.18.peg.2810 or 435591.18.peg.567

73. 8-methyl-3-hydroxy-decanoyl-ACP hydro-lyase (3HAD8M10)
   8-methyl-3-hydroxy-decanoyl-ACP → 8-methyl-trans-dec-2-enoyl-ACP + Water  (cytosol)
   Genes: 435591.18.peg.2139

74. 8-methyl-trans-dec-2-enoyl-ACPNAD+ oxidoreductase (A-specific) (EAR8M10x)
   8-methyl-trans-dec-2-enoyl-ACP + proton + Nicotinamide adenine dinucleotide - reduced → 8-methyl-decanoyl-ACP + Nicotinamide adenine dinucleotide  (cytosol)
   Genes: 435591.18.peg.3438

75. 8-methyl-decanoyl-ACPmalonyl-[acyl-carrier-protein] C-acyltransferase (decarboxylating) (3OAS8M10)
   8-methyl-decanoyl-ACP + proton + Malonyl-[acyl-carrier protein] → 10-methyl-3-oxo-dodecanoyl-ACP + acyl carrier protein + carbon dioxide  (cytosol)
   Genes: (435591.18.peg.1526 or 435591.18.peg.2478 or 435591.18.peg.3703 or 435591.18.peg.568) and 435591.18.peg.2863

76. 10-methyl-3-oxo-dodecanoyl-ACPNADP+ oxidoreductase (3OAR10M12)
   10-methyl-3-oxo-dodecanoyl-ACP + proton + Nicotinamide adenine dinucleotide phosphate - reduced ⇌ 10-methyl-3-hydroxy-dodecanoyl-ACP + Nicotinamide adenine dinucleotide phosphate  (cytosol)
   Genes: 435591.18.peg.1525 or 435591.18.peg.571 or 435591.18.peg.2810 or 435591.18.peg.567

77. 10-methyl-3-hydroxy-dodecanoyl-ACP hydro-lyase (3HAD10M12)
   10-methyl-3-hydroxy-dodecanoyl-ACP → 10-methyl-trans-dodec-2-enoyl-ACP + Water  (cytosol)
   Genes: 435591.18.peg.2139

78. 10-methyl-trans-dodec-2-enoyl-ACPNAD+ oxidoreductase (A-specific) (EAR10M12x)
   10-methyl-trans-dodec-2-enoyl-ACP + proton + Nicotinamide adenine dinucleotide - reduced → 10-methyl-dodecanoyl-ACP + Nicotinamide adenine dinucleotide  (cytosol)
   Genes: 435591.18.peg.3438

79. 10-methyl-dodecanoyl-ACPmalonyl-[acyl-carrier-protein] C-acyltransferase (decarboxylating) (3OAS10M12)
   10-methyl-dodecanoyl-ACP + proton + Malonyl-[acyl-carrier protein] → 12-methyl-3-oxo-tetra-decanoyl-ACP + acyl carrier protein + carbon dioxide  (cytosol)
   Genes: (435591.18.peg.1526 or 435591.18.peg.2478 or 435591.18.peg.3703 or 435591.18.peg.568) and 435591.18.peg.2863

80. 12-methyl-3-oxo-tetra-decanoyl-ACPNADP+ oxidoreductase (3OAR12M14)
   12-methyl-3-oxo-tetra-decanoyl-ACP + proton + Nicotinamide adenine dinucleotide phosphate - reduced ⇌ 12-methyl-3-hydroxy-tetra-decanoyl-ACP + Nicotinamide adenine dinucleotide phosphate  (cytosol)
   Genes: 435591.18.peg.1525 or 435591.18.peg.571 or 435591.18.peg.2810 or 435591.18.peg.567

81. 12-methyl-3-hydroxy-tetra-decanoyl-ACP hydro-lyase (3HAD12M14)
   12-methyl-3-hydroxy-tetra-decanoyl-ACP → 12-methyl-trans-tetra-dec-2-enoyl-ACP + Water  (cytosol)
   Genes: 435591.18.peg.2139

82. 12-methyl-trans-tetra-dec-2-enoyl-ACPNAD+ oxidoreductase (A-specific) (EAR12M14x)
   12-methyl-trans-tetra-dec-2-enoyl-ACP + proton + Nicotinamide adenine dinucleotide - reduced → 12-methyl-tetra-decanoyl-ACP + Nicotinamide adenine dinucleotide  (cytosol)
   Genes: 435591.18.peg.3438

83. 12-methyl-tetra-decanoyl-ACPmalonyl-[acyl-carrier-protein] C-acyltransferase (decarboxylating) (3OAS12M14)
   12-methyl-tetra-decanoyl-ACP + proton + Malonyl-[acyl-carrier protein] → 14-methyl-3-oxo-hexa-decanoyl-ACP + acyl carrier protein + carbon dioxide  (cytosol)
   Genes: (435591.18.peg.1526 or 435591.18.peg.2478 or 435591.18.peg.3703 or 435591.18.peg.568) and 435591.18.peg.2863

84. 14-methyl-3-oxo-hexa-decanoyl-ACPNADP+ oxidoreductase (3OAR14M16)
   14-methyl-3-oxo-hexa-decanoyl-ACP + proton + Nicotinamide adenine dinucleotide phosphate - reduced ⇌ 14-methyl-3-hydroxy-hexa-decanoyl-ACP + Nicotinamide adenine dinucleotide phosphate  (cytosol)
   Genes: 435591.18.peg.1525 or 435591.18.peg.571 or 435591.18.peg.2810 or 435591.18.peg.567

85. 14-methyl-3-hydroxy-hexa-decanoyl-ACP hydro-lyase (3HAD14M16)
   14-methyl-3-hydroxy-hexa-decanoyl-ACP → 14-methyl-trans-hexa-dec-2-enoyl-ACP + Water  (cytosol)
   Genes: 435591.18.peg.2139

86. 14-methyl-trans-hexa-dec-2-enoyl-ACPNAD+ oxidoreductase (A-specific) (EAR14M16x)
   14-methyl-trans-hexa-dec-2-enoyl-ACP + proton + Nicotinamide adenine dinucleotide - reduced → 14-methyl-hexa-decanoyl-ACP + Nicotinamide adenine dinucleotide  (cytosol)
   Genes: 435591.18.peg.3438

87. fatty-acid--CoA ligase (tetradecanoate) (FACOAL140)
   ATP + Coenzyme A + tetradecanoate (n-C14:0) ⇌ AMP + Diphosphate + Tetradecanoyl-CoA (n-C14:0CoA)  (cytosol)
   Genes: 435591.18.peg.2789 or 435591.18.peg.616 or 435591.18.peg.526 or 435591.18.peg.570 or 435591.18.peg.47 or 435591.18.peg.2808

88. fatty-acid--CoA ligase (hexadecanoate) (FACOAL160), EC 6.2.1.3
   ATP + Coenzyme A + Hexadecanoate (n-C16:0) ⇌ AMP + Palmitoyl-CoA (n-C16:0CoA) + Diphosphate  (cytosol)
   Genes: 435591.18.peg.2789 or 435591.18.peg.616 or 435591.18.peg.526 or 435591.18.peg.570 or 435591.18.peg.47 or 435591.18.peg.2808

89. Fatty-Acid- Coenzyme A Ligase (Hexadecenoate) (FACOAL161)
   ATP + Coenzyme A + Hexadecenoate (n-C16:1) ⇌ AMP + Hexadecenoyl-CoA (n-C16:1CoA) + Diphosphate  (cytosol)
   Genes: 435591.18.peg.2789 or 435591.18.peg.616 or 435591.18.peg.526 or 435591.18.peg.570 or 435591.18.peg.47 or 435591.18.peg.2808

90. fatty-acid--CoA ligase (octadecanoate) (FACOAL180), EC 6.2.1.3
   ATP + Coenzyme A + octadecanoate (n-C18:0) ⇌ AMP + Diphosphate + Stearoyl-CoA (n-C18:0CoA)  (cytosol)
   Genes: 435591.18.peg.2789 or 435591.18.peg.616 or 435591.18.peg.526 or 435591.18.peg.570 or 435591.18.peg.47 or 435591.18.peg.2808

91. fatty-acid--CoA ligase (octadecenoate) (FACOAL181)
   ATP + Coenzyme A + octadecenoate (n-C18:1) ⇌ AMP + Octadecenoyl-CoA (n-C18:1CoA) + Diphosphate  (cytosol)
   Genes: 435591.18.peg.2789 or 435591.18.peg.616 or 435591.18.peg.526 or 435591.18.peg.570 or 435591.18.peg.47 or 435591.18.peg.2808

92. fatty-acid--CoA ligase (ANTEISO15) (FACOALAI15)
   ATP + Coenzyme A + Fatty acid (Anteiso-C15:0) ⇌ fa4coa,Anteiso-C15:0 CoA Anteisopentadecanoyl-CoA + AMP + Diphosphate  (cytosol)
   Genes: 435591.18.peg.2789 or 435591.18.peg.616 or 435591.18.peg.526 or 435591.18.peg.570 or 435591.18.peg.47 or 435591.18.peg.2808

93. fatty-acid--CoA ligase (ANTEISO17) (FACOALAI17)
   ATP + Coenzyme A + Fatty acid (Anteiso-C17:0) ⇌ fa12coa,Anteiso-C17:0 CoA Anteisoheptadecanoyl-CoA + AMP + Diphosphate  (cytosol)
   Genes: 435591.18.peg.2789 or 435591.18.peg.616 or 435591.18.peg.526 or 435591.18.peg.570 or 435591.18.peg.47 or 435591.18.peg.2808

94. fatty-acid--CoA ligase (ISO14) (FACOALI14)
   ATP + Coenzyme A + Fatty acid (Iso-C14:0) ⇌ AMP + fa1coa,Iso-C14:0 CoA Isotetradecanoyl-CoA + Diphosphate  (cytosol)
   Genes: 435591.18.peg.2789 or 435591.18.peg.616 or 435591.18.peg.526 or 435591.18.peg.570 or 435591.18.peg.47 or 435591.18.peg.2808

95. fatty-acid--CoA ligase (ISO15) (FACOALI15)
   ATP + Coenzyme A + Fatty acid (Iso-C15:0) ⇌ AMP + fa3coa,Iso-C15:0 CoA Isopentadecanoyl-CoA + Diphosphate  (cytosol)
   Genes: 435591.18.peg.2789 or 435591.18.peg.616 or 435591.18.peg.526 or 435591.18.peg.570 or 435591.18.peg.47 or 435591.18.peg.2808

96. fatty-acid--CoA ligase (ISO16) (FACOALI16)
   ATP + Coenzyme A + Fatty acid (iso-C16:0) ⇌ AMP + fa6coa,Iso-C16:0 CoA Isohexadecanoyl-CoA + Diphosphate  (cytosol)
   Genes: 435591.18.peg.2789 or 435591.18.peg.616 or 435591.18.peg.526 or 435591.18.peg.570 or 435591.18.peg.47 or 435591.18.peg.2808

97. fatty-acid--CoA ligase (ISO17) (FACOALI17)
   ATP + Coenzyme A + Fatty acid (Iso-C17:0) ⇌ AMP + fa11coa, Iso-C17:0 CoA Isoheptadecanoyl-CoA + Diphosphate  (cytosol)
   Genes: 435591.18.peg.2789 or 435591.18.peg.616 or 435591.18.peg.526 or 435591.18.peg.570 or 435591.18.peg.47 or 435591.18.peg.2808

98. beta-ketoacyl-ACP synthase (KAS14), EC 2.3.1.-, 2.3.1.179, 2.3.1.180
   Acetyl-ACP + proton + Malonyl-[acyl-carrier protein] → acyl carrier protein + Acetoacetyl-ACP + carbon dioxide  (cytosol)
   Genes: (435591.18.peg.1526 or 435591.18.peg.2478 or 435591.18.peg.3703 or 435591.18.peg.568) and 435591.18.peg.2863

99. 3-oxoacyl-[acyl-carrier-protein] reductase (n-C4:0) (3OAR40), EC 1.1.1.100
   Acetoacetyl-ACP + proton + Nicotinamide adenine dinucleotide phosphate - reduced ⇌ (3R)-3-Hydroxyacyl-[acyl-carrier protein] + Nicotinamide adenine dinucleotide phosphate  (cytosol)
   Genes: 435591.18.peg.1525 or 435591.18.peg.571 or 435591.18.peg.2810 or 435591.18.peg.567

100. 3-hydroxyacyl-[acyl-carrier-protein] dehydratase (n-C4:0) (3HAD40), EC 4.2.1.58
   (3R)-3-Hydroxyacyl-[acyl-carrier protein] → But-2-enoyl-[acyl-carrier protein] + Water  (cytosol)
   Genes: 435591.18.peg.2139

101. enoyl-[acyl-carrier-protein] reductase (NADH) (n-C4:0) (EAR40x), EC 2.3.1.-
   But-2-enoyl-[acyl-carrier protein] + proton + Nicotinamide adenine dinucleotide - reduced → Butyryl-ACP (n-C4:0ACP) + Nicotinamide adenine dinucleotide  (cytosol)
   Genes: 435591.18.peg.3438

102. 3-oxoacyl-[acyl-carrier-protein] synthase (n-C6:0) (3OAS60), EC 2.3.1.86
   Butyryl-ACP (n-C4:0ACP) + proton + Malonyl-[acyl-carrier protein] → 3-Oxohexanoyl-[acyl-carrier protein] + acyl carrier protein + carbon dioxide  (cytosol)
   Genes: (435591.18.peg.1526 or 435591.18.peg.2478 or 435591.18.peg.3703 or 435591.18.peg.568) and 435591.18.peg.2863

103. 3-oxoacyl-[acyl-carrier-protein] reductase (n-C6:0) (3OAR60), EC 1.1.1.100, 2.3.1.-, 2.3.1.85
   3-Oxohexanoyl-[acyl-carrier protein] + proton + Nicotinamide adenine dinucleotide phosphate - reduced ⇌ (R)-3-Hydroxyhexanoyl-[acyl-carrier protein] + Nicotinamide adenine dinucleotide phosphate  (cytosol)
   Genes: 435591.18.peg.1525 or 435591.18.peg.571 or 435591.18.peg.2810 or 435591.18.peg.567

104. 3-hydroxyacyl-[acyl-carrier-protein] dehydratase (n-C6:0) (3HAD60), EC 2.3.1.-, 2.3.1.85, 2.3.1.86
   (R)-3-Hydroxyhexanoyl-[acyl-carrier protein] → Water + trans-Hex-2-enoyl-[acyl-carrier protein]  (cytosol)
   Genes: 435591.18.peg.2139

105. enoyl-[acyl-carrier-protein] reductase (NADH) (n-C6:0) (EAR60x), EC 2.3.1.-
   proton + Nicotinamide adenine dinucleotide - reduced + trans-Hex-2-enoyl-[acyl-carrier protein] → Hexanoyl-ACP (n-C6:0ACP) + Nicotinamide adenine dinucleotide  (cytosol)
   Genes: 435591.18.peg.3438

106. 3-oxoacyl-[acyl-carrier-protein] synthase (n-C8:0) (3OAS80), EC 2.3.1.86
   proton + Hexanoyl-ACP (n-C6:0ACP) + Malonyl-[acyl-carrier protein] → 3-Oxooctanoyl-[acyl-carrier protein] + acyl carrier protein + carbon dioxide  (cytosol)
   Genes: (435591.18.peg.1526 or 435591.18.peg.2478 or 435591.18.peg.3703 or 435591.18.peg.568) and 435591.18.peg.2863

107. 3-oxoacyl-[acyl-carrier-protein] reductase (n-C8:0) (3OAR80), EC 1.1.1.100, 2.3.1.-, 2.3.1.85
   3-Oxooctanoyl-[acyl-carrier protein] + proton + Nicotinamide adenine dinucleotide phosphate - reduced ⇌ (R)-3-Hydroxyoctanoyl-[acyl-carrier protein] + Nicotinamide adenine dinucleotide phosphate  (cytosol)
   Genes: 435591.18.peg.1525 or 435591.18.peg.571 or 435591.18.peg.2810 or 435591.18.peg.567

108. 3-hydroxyacyl-[acyl-carrier-protein] dehydratase (n-C8:0) (3HAD80), EC 2.3.1.-, 2.3.1.85, 2.3.1.86
   (R)-3-Hydroxyoctanoyl-[acyl-carrier protein] → Water + trans-Oct-2-enoyl-[acyl-carrier protein]  (cytosol)
   Genes: 435591.18.peg.2139

109. enoyl-[acyl-carrier-protein] reductase (NADH) (n-C8:0) (EAR80x), EC 2.3.1.-
   proton + Nicotinamide adenine dinucleotide - reduced + trans-Oct-2-enoyl-[acyl-carrier protein] → Nicotinamide adenine dinucleotide + Octanoyl-ACP (n-C8:0ACP)  (cytosol)
   Genes: 435591.18.peg.3438

110. 3-oxoacyl-[acyl-carrier-protein] synthase (n-C10:0) (3OAS100), EC 2.3.1.86
   proton + Malonyl-[acyl-carrier protein] + Octanoyl-ACP (n-C8:0ACP) → 3-Oxodecanoyl-[acyl-carrier protein] + acyl carrier protein + carbon dioxide  (cytosol)
   Genes: (435591.18.peg.1526 or 435591.18.peg.2478 or 435591.18.peg.3703 or 435591.18.peg.568) and 435591.18.peg.2863

111. 3-oxoacyl-[acyl-carrier-protein] reductase (n-C10:0) (3OAR100), EC 1.1.1.100, 2.3.1.-, 2.3.1.85
   3-Oxodecanoyl-[acyl-carrier protein] + proton + Nicotinamide adenine dinucleotide phosphate - reduced ⇌ (R)-3-Hydroxydecanoyl-[acyl-carrier protein] + Nicotinamide adenine dinucleotide phosphate  (cytosol)
   Genes: 435591.18.peg.1525 or 435591.18.peg.571 or 435591.18.peg.2810 or 435591.18.peg.567

112. 3-hydroxyacyl-[acyl-carrier-protein] dehydratase (n-C10:0) (3HAD100), EC 2.3.1.-, 2.3.1.85, 2.3.1.86
   (R)-3-Hydroxydecanoyl-[acyl-carrier protein] → Water + trans-Dec-2-enoyl-[acyl-carrier protein]  (cytosol)
   Genes: 435591.18.peg.2139

113. enoyl-[acyl-carrier-protein] reductase (NADH) (n-C10:0) (EAR100x), EC 2.3.1.-
   proton + Nicotinamide adenine dinucleotide - reduced + trans-Dec-2-enoyl-[acyl-carrier protein] → Decanoyl-ACP (n-C10:0ACP) + Nicotinamide adenine dinucleotide  (cytosol)
   Genes: 435591.18.peg.3438

114. 3-oxoacyl-[acyl-carrier-protein] synthase (n-C12:0) (3OAS120), EC 2.3.1.86
   Decanoyl-ACP (n-C10:0ACP) + proton + Malonyl-[acyl-carrier protein] → 3-Oxododecanoyl-[acyl-carrier protein] + acyl carrier protein + carbon dioxide  (cytosol)
   Genes: (435591.18.peg.1526 or 435591.18.peg.2478 or 435591.18.peg.3703 or 435591.18.peg.568) and 435591.18.peg.2863

115. 3-oxoacyl-[acyl-carrier-protein] reductase (n-C12:0) (3OAR120), EC 1.1.1.100, 2.3.1.-, 2.3.1.85
   3-Oxododecanoyl-[acyl-carrier protein] + proton + Nicotinamide adenine dinucleotide phosphate - reduced ⇌ (R)-3-Hydroxydodecanoyl-[acyl-carrier protein] + Nicotinamide adenine dinucleotide phosphate  (cytosol)
   Genes: 435591.18.peg.1525 or 435591.18.peg.571 or 435591.18.peg.2810 or 435591.18.peg.567

116. 3-hydroxyacyl-[acyl-carrier-protein] dehydratase (n-C12:0) (3HAD120), EC 2.3.1.-, 2.3.1.85, 2.3.1.86
   (R)-3-Hydroxydodecanoyl-[acyl-carrier protein] → Water + trans-Dodec-2-enoyl-[acyl-carrier protein]  (cytosol)
   Genes: 435591.18.peg.2139

117. enoyl-[acyl-carrier-protein] reductase (NADH) (n-C12:0) (EAR120x), EC 2.3.1.-
   proton + Nicotinamide adenine dinucleotide - reduced + trans-Dodec-2-enoyl-[acyl-carrier protein] → Dodecanoyl-ACP (n-C12:0ACP) + Nicotinamide adenine dinucleotide  (cytosol)
   Genes: 435591.18.peg.3438